Alternate Carbon and Nitrogen source, Nucleotide Metabolism in an organism or community that the file does not name
Subsystem of P3_C9 (Mvgnu/glyclact), a genome-scale metabolic model of an organism or community that the file does not name. It holds 4 reactions and 3 genes.
The model file names no subsystems; reactions are grouped by the subsystem or pathway that their identifiers have in BiGG, VMH, KEGG or MetaCyc, so a group may be only a fragment of its pathway.

1. Beta ureidopropionase
   3-Ureidoisobutyrate + H2O + 2 H+ → L-3-Amino-isobutanoate + CO2 + Ammonium  (cytosol)
   Genes: ANFKBPLA_02837

2. Urate oxidase, EC 1.7.3.3
   H2O + O2 + Urate → 5-Hydroxyisourate + Hydrogen peroxide + H+  (cytosol)

3. Hydroxyisourate hydrolase, EC 3.5.2.17
   5-Hydroxyisourate + H2O ⇌ 5-Hydroxy-2-oxo-4-ureido-2,5-dihydro-1H-imidazole-5-carboxylate  (cytosol)
   Genes: ANFKBPLA_02641

4. 5-Hydroxy-2-oxo-4-ureido-2,5-dihydro-1H-imidazole-5-carboxylate decarboxylase, spontaneous
   5-Hydroxy-2-oxo-4-ureido-2,5-dihydro-1H-imidazole-5-carboxylate + H+ → Allantoin + CO2  (cytosol)
   Genes: ANFKBPLA_02642